Cardiolipin Biosynthesis CL(12:0/12:0/a-15:0/19:0) (SMP0189199)

Organism: Homo sapiens
Category: Metabolite Pathway / Metabolic

Summary
Cardiolipin (CL) is an important component of the inner mitochondrial membrane where it constitutes about 20% of the total lipid composition. It is essential for the optimal function of numerous enzymes that are involved in mitochondrial energy metabolism (Wikipedia). Cardiolipin biosynthesis occurs mainly in the mitochondria, but there also exists an alternative synthesis route for CDP-diacylglycerol that takes place in the endoplasmic reticulum. This second route may supplement this pathway. All membrane-localized enzymes are coloured dark green in the image. First, dihydroxyacetone phosphate (or glycerone phosphate) from glycolysis is used by the cytosolic enzyme glycerol-3-phosphate dehydrogenase [NAD(+)] to synthesize sn-glycerol 3-phosphate. Second, the mitochondrial outer membrane enzyme glycerol-3-phosphate acyltransferase esterifies an acyl-group to the sn-1 position of sn-glycerol 3-phosphate to form 1-acyl-sn-glycerol 3-phosphate (lysophosphatidic acid or LPA). Third, the enzyme 1-acyl-sn-glycerol-3-phosphate acyltransferase converts LPA into phosphatidic acid (PA or 1,2-diacyl-sn-glycerol 3-phosphate) by esterifying an acyl-group to the sn-2 position of the glycerol backbone. PA is then transferred to the inner mitochondrial membrane to continue cardiolipin synthesis. Fourth, magnesium-dependent phosphatidate cytidylyltransferase catalyzes the conversion of PA into CDP-diacylglycerol. Fifth, CDP-diacylglycerol--glycerol-3-phosphate 3-phosphatidyltransferase synthesizes phosphatidylglycerophosphate (PGP). Sixth, phosphatidylglycerophosphatase and protein-tyrosine phosphatase dephosphorylates PGP to form phosphatidylglycerol (PG). Last, cardiolipin synthase catalyzes the synthesis of cardiolipin by transferring a phosphatidyl group from a second CDP-diacylglycerol to PG. It requires a divalent metal cation cofactor.

References
PMID 16678169, PMID 21173190, PMID 22409430, PMID 18238778, PMID 16460752, PMID 24549054, PMID 7772607, PMID 14702039, PMID 17974005